Organism: Rattus norvegicus
Category: Metabolite Pathway / Metabolic
Propagated by homology from SMP0025719

## Summary
A triglyceride (TG, triacylglycerol, TAG, or triacylglyceride) is an ester derived from glycerol and three fatty acids. Triglycerides are the main constituents of body fat in humans and other animals, as well as vegetable fat. They are also present in the blood to enable the bidirectional transference of adipose fat and blood glucose from the liver, and are a major component of human skin oils. (Wikipedia) De novo biosynthesis of triglycerides is also known as the phosphatidic acid pathway, and it is mainly associated with the liver and adipose tissue. All membrane-localized enzymes are coloured dark green in the image. First, dihydroxyacetone phosphate (or glycerone phosphate) from glycolysis is used by the cytosolic enzyme glycerol-3-phosphate dehydrogenase [NAD(+)] to synthesize sn-glycerol 3-phosphate. Second, the mitochondrial outer membrane enzyme glycerol-3-phosphate acyltransferase esterifies an acyl-group to the sn-1 position of sn-glycerol 3-phosphate to form 1-acyl-sn-glycerol 3-phosphate (lysophosphatidic acid or LPA). The next three steps are localized to the endoplasmic reticulum membrane. The enzyme 1-acyl-sn-glycerol-3-phosphate acyltransferase converts LPA into phosphatidic acid (1,2-diacyl-sn-glycerol 3-phosphate) by esterifying an acyl-group to the sn-2 position of the glycerol backbone. Next, magnesium-dependent phosphatidate phosphatase catalyzes the conversion of phosphatidic acid into diacylglycerol. Last, the enzyme diacylglycerol O-acyltransferase synthesizes triacylglycerol from diacylglycerol and a fatty acyl-CoA.

## Reactions among these elements
1. Dihydroxyacetone phosphate + NADH => Glycerol 3-phosphate + NAD; enzyme: Glycerol-3-phosphate dehydrogenase [NAD(+)], cytoplasmic
2. α-Linolenoyl-CoA + Glycerol 3-phosphate => Coenzyme A + LysoPA(18:3(9Z,12Z,15Z)/0:0); enzyme: Glycerol-3-phosphate acyltransferase (Gpat2)
3. LysoPA(18:3(9Z,12Z,15Z)/0:0) + Docosadienoyl-CoA => Coenzyme A + PA(18:3(9Z,12Z,15Z)/22:2(13Z,16Z)); enzyme: 1-Acyl-sn-glycerol-3-phosphate acyltransferase
4. PA(18:3(9Z,12Z,15Z)/22:2(13Z,16Z)) + Water => DG(18:3(9Z,12Z,15Z)/22:2(13Z,16Z)/0:0) + Phosphate; enzyme: Phosphatidate phosphatase
5. DG(18:3(9Z,12Z,15Z)/22:2(13Z,16Z)/0:0) + Eicosapentaenoyl-CoA => TG(18:3(9Z,12Z,15Z)/22:2(13Z,16Z)/20:5(5Z,8Z,11Z,14Z,17Z)) + Coenzyme A; enzyme: Diacylglycerol O-acyltransferase

## Proteins
Glycerol-3-phosphate dehydrogenase [NAD(+)], cytoplasmic (Gpd1, Q5I0F4)

## Metabolites
Coenzyme A; DG(18:3(9Z,12Z,15Z)/22:2(13Z,16Z)/0:0); Dihydroxyacetone phosphate; Docosadienoyl-CoA; Eicosapentaenoyl-CoA; Glycerol 3-phosphate; Hydrogen Ion; LysoPA(18:3(9Z,12Z,15Z)/0:0); NAD; NADH; PA(18:3(9Z,12Z,15Z)/22:2(13Z,16Z)); Phosphate; TG(18:3(9Z,12Z,15Z)/22:2(13Z,16Z)/20:5(5Z,8Z,11Z,14Z,17Z)); Water; α-Linolenoyl-CoA

## References
PMID 15057822, PMID 22673903

Pathway: De Novo Triacylglycerol Biosynthesis TG(18:3(9Z,12Z,15Z)/22:2(13Z,16Z)/20:5(5Z,8Z,11Z,14Z,17Z)) (SMP0174216, PW175885)